Exchange and demand reactions in an organism or community that the file does not name
Subsystem of 12918_2017_441_MOESM3_ESM (jcapels/boimmg), a genome-scale metabolic model of an organism or community that the file does not name. It holds 19 reactions.

Boundary reactions, extracellular, closed by default: glc-A.

Boundary reactions, lysosome, leaves the system: tag140161161; tag140160161; tag140160160; tag161161161; tag140161182; tag160162161; tag161160161; tag160161160; tag140160205; tag161160182; tag16016118111Z; tag1601611819Z; tag160160182; tag16016018111Z; tag1601601819Z; tag160161205; tag160161204; tag160160205.